HepG2 (SysBioChalmers/EnzymeConstrained_humanModels): Miscellaneous
Organism: an organism or community that the file does not name
16 reactions and 33 genes.

reaction | equation | compartment | EC | gene rule | PMID
HMR_3955 | CO2 + H2O → H+ + HCO3- | cytosol | 4.2.1.1 | CA12 or CA2 or CA9 or CA14 or CA6 or CA1 or NAE1 or CA3 or CA4 or CA7 or CA5B or CA5A or CA8 or CA13 | -
HMR_8749 | H+ + HCO3- ⇌ carbonate | cytosol | - | - | -
HMR_5406 | CO2 + H2O ⇌ carbonate | cytosol | 4.2.1.1 | CA12 or CA2 or CA9 or CA14 or CA6 or CA1 or NAE1 or CA3 or CA4 or CA7 or CA5B or CA5A or CA8 or CA13 | -
HMR_3984 | 2 H2O2 → 2 H2O + O2 | peroxisome | 1.11.1.6 | CAT or ABTB2 | -
HMR_4201 | H2O2 + methanol → formaldehyde + 2 H2O | cytosol | 1.11.1.6, 1.11.1.7 | PRDX6 or EPX or CAT or PXDN or PXDNL or LPO | -
HMR_4202 | methanol + NAD+ → formaldehyde + H+ + NADH | cytosol | 1.1.1.244 | ADHFE1 or ADH6 or ZADH2 or ADH1A or ADH7 or ADH1B or ADH5 or ADH4 or ADH1C | -
HMR_5127 | NH4+ → H+ + NH3 | cytosol | - | - | -
HMR_5128 | NH4+ → H+ + NH3 | extracellular | - | - | -
HMR_5363 | H2O + triphosphate → Pi + PPi | cytosol | 3.6.1.25 | - | -
HMR 5409 | carbonate → H+ + HCO3- | extracellular | - | - | -
HMR_7794 | H2O + PPi → 2 Pi | nucleus | - | - | -
HMR_8617 | H2O + triphosphate → Pi + PPi | mitochondria | - | - | -
HMR_8750 | H+ + HCO3- ⇌ carbonate | mitochondria | - | - | -
HMR_8751 | CO2 + H2O ⇌ carbonate | mitochondria | 4.2.1.1 | CA5B or CA5A | -
HMR_8752 | H2O2 + methanol → formaldehyde + 2 H2O | lysosome | 1.11.1.7, 1.11.1.8, 1.11.2.2 | MPO or TPO or PRDX6 or LPO or EPX | -
HMR_7741 | H+ + NADP+ + 2 reduced ferredoxin ⇌ NADPH + 2 oxidized ferredoxin | mitochondria | 1.18.1.2 | FDXR | -

Genes: CA12, CA2, CA9, CA14, CA6, CA1, NAE1, CA3, CA4, CA7, CA5B, CA5A, CA8, CA13, CAT, ABTB2, PRDX6, EPX, PXDN, PXDNL, LPO, ADHFE1, ADH6, ZADH2, ADH1A, ADH7, ADH1B, ADH5, ADH4, ADH1C, MPO, TPO, FDXR